Pathway: Starch and sucrose metabolism - Mycoplasma haemofelis Ohio2
KEGG pathway mhf00500
Organism: Mycoplasma haemofelis Ohio2 (Prokaryotes > Bacteria > Mycoplasmatota > Mycoplasma)
Derived from the reference map by orthology, which does not show that the pathway is active here.
Only part of this genome's gene assignments is listed here.
Class: Metabolism > Carbohydrate metabolism

Reactions
  D-Glucose 6-phosphate <=> D-Fructose 6-phosphate (R00771, EC 5.3.1.9). Catalysed by glucose-6-phosphate isomerase: pgiB (MHF_0011).
  alpha,alpha-Trehalose => alpha,alpha'-Trehalose 6-phosphate. alpha,alpha-Trehalose + Protein N(pi)-phospho-L-histidine <=> alpha,alpha'-Trehalose 6-phosphate + Protein histidine (R02780, EC 2.7.1.201). Catalysed by sugar PTS system EIIA component: MHF_0009.
  Maltose => Maltose 6'-phosphate. Protein N(pi)-phospho-L-histidine + Maltose <=> Protein histidine + Maltose 6'-phosphate (R04111, EC 2.7.1.208). Catalysed by sugar PTS system EIIA component: MHF_0009.
